TRUNC_100 (petemeng/metagenomics-best-practices): ubiquinol-8 biosynthesis (prokaryotic)
Organism: an organism or community that the file does not name
15 reactions and 5 genes.

1. rxn03391, EC 2.1.1.201
   S-Adenosyl-L-methionine + 2-Hexaprenyl-6-methoxy-1,4-benzoquinone => H+ + S-Adenosyl-homocysteine + 2-Hexaprenyl-3-methyl-6-methoxy-1,4-benzoquinone  (cytosol)
   Genes: TRUNC_100__k141_40894_32

2. S-adenosyl-L-methionine:3-(all-trans-octaprenyl)benzene-1,2-diol 2-O-methyltransferase, EC 2.1.1.222
   S-Adenosyl-L-methionine + 2-Octaprenyl-6-hydroxyphenol <=> H+ + S-Adenosyl-homocysteine + 2-Octaprenyl-6-methoxyphenol  (cytosol)
   Genes: TRUNC_100__k141_20443_12

3. S-adenosyl-L-methionine:2-nonaprenyl-3-methyl-5-hydroxy-6-methoxy-1,4-benzoquinone 3-O-methyltransferase, EC 2.1.1.64
   S-Adenosyl-L-methionine + 3-Demethylubiquinone-9 <=> S-Adenosyl-homocysteine + Ubiquinone-9  (cytosol)
   Genes: TRUNC_100__k141_20443_12

4. 5-demethylubiquinone-8 methyltransferase, EC 2.1.1.64
   S-Adenosyl-L-methionine + 2-Octaprenyl-3-methyl-5-hydroxy-6-methoxy-1,4-benzoquinol <=> H+ + S-Adenosyl-homocysteine + Ubiquinol-8  (cytosol)
   Genes: TRUNC_100__k141_20443_12

5. 3-demethylubiquinone-9 3-o-methyltransferase, EC 2.1.1.64
   S-Adenosyl-L-methionine + 2-Octaprenyl-3-methyl-5-hydroxy-6-methoxy-1,4-benzoquinone <=> H+ + S-Adenosyl-homocysteine + Ubiquinone-8  (cytosol)
   Genes: TRUNC_100__k141_20443_12

6. S-adenosyl-L-methionine:3-polyprenylcatechol 1-O-methyltransferase, EC 2.1.1.222
   S-Adenosyl-L-methionine + 3-Polyprenylcatechol <=> H+ + S-Adenosyl-homocysteine + 2-Polyprenyl-6-methoxyphenol  (cytosol)
   Genes: TRUNC_100__k141_20443_12

7. R08781, EC 2.1.1.64
   S-Adenosyl-L-methionine + 2-Polyprenyl-3-methyl-5-hydroxy-6-methoxy-1,4-benzoquinone <=> H+ + S-Adenosyl-homocysteine + Q  (cytosol)
   Genes: TRUNC_100__k141_20443_12

8. rxn03397_c0, EC 2.1.1.201
   S-Adenosyl-L-methionine + 2-Octaprenyl-6-methoxy-1,4-benzoquinone => H+ + S-Adenosyl-homocysteine + 2-Octaprenyl-3-methyl-6-methoxy-1,4-benzoquinone  (cytosol)
   Genes: TRUNC_100__k141_40894_32

9. all-trans-octaprenyl-diphosphate:4-hydroxybenzoate 3-octaprenyltransferase, EC 2.5.1.39
   4-Hydroxybenzoate + Farnesylfarnesylgeraniol => H+ + PPi + 3-Octaprenyl-4-hydroxybenzoate  (cytosol)
   Genes: TRUNC_100__k141_3608_22

10. 3-octaprenyl-4-hydroxybenzoate carboxy-lyase, EC 4.1.1.98
   H+ + 3-Octaprenyl-4-hydroxybenzoate => CO2 + 2-Octaprenylphenol  (cytosol)
   Genes: TRUNC_100__k141_3608_23

11. rxn03394, EC 1.14.13.240
   H+ + O2 + NADPH + 2-Octaprenylphenol => H2O + NADP + 2-Octaprenyl-6-hydroxyphenol  (cytosol)
   Genes: TRUNC_100__k141_50134_10

12. rxn03894, EC 2.5.1.39
   4-Hydroxybenzoate + all-trans-Hexaprenyl diphosphate => H+ + PPi + 3-Hexaprenyl-4-hydroxybenzoate  (cytosol)
   Genes: TRUNC_100__k141_3608_22

13. solanesyl-diphosphate:4-hydroxybenzoate nonaprenyltransferase, EC 2.5.1.39
   4-Hydroxybenzoate + Solanesyl diphosphate => H+ + PPi + Nonaprenyl-4-hydroxybenzoate  (cytosol)
   Genes: TRUNC_100__k141_3608_22

14. 2-Octaprenyl-6-methoxy-benzoquinol methylase, EC 2.1.1.201
   S-Adenosyl-L-methionine + 2-Octaprenyl-6-methoxy-1,4-benzoquinol => H+ + S-Adenosyl-homocysteine + 2-Octaprenyl3-methyl-6-methoxy- 1,4-benzoquinol  (cytosol)
   Genes: TRUNC_100__k141_40894_32

15. R08774, EC 2.1.1.201
   S-Adenosyl-L-methionine + 2-Polyprenyl-6-methoxy-1,4-benzoquinone => H+ + S-Adenosyl-homocysteine + 2-Polyprenyl-3-methyl-6-methoxy-1,4-benzoquinone  (cytosol)
   Genes: TRUNC_100__k141_40894_32